trans-caffeate degradation (aerobic) in Enterococcus faecalis
Subsystem of KB1 (AGStecher/OMM12-Resource), a genome-scale metabolic model of Enterococcus faecalis. It holds 3 reactions and 2 genes.

- ATP + CoA + Ferulate -> PPi + H+ + AMP + Feruloyl-CoA in the cytosol. Ferulate:CoA ligase (AMP-forming) (EC 6.2.1.34), encoded by QQR13478_1.
- H2O + NAD + Vanillin -> 2 H+ + NADH + Vanillate in the cytosol. vanillin:NAD oxidoreductase (EC 1.2.1.67), encoded by QQR11082_1.
- H2O + NAD + Protocatechualdehyde <-> H+ + NADH + Protocatechuate in the cytosol. Vanillin: NAD oxidoreductase (34dhbald) (EC 1.2.1.67), encoded by QQR11082_1.

Genes: QQR13478_1, QQR11082_1